Path2Models BMID000000140837: D-Arginine and D-ornithine metabolism
Organism: Brucella abortus (strain S19)
3 reactions and 1 gene.
The model assigns no subsystems; reactions are grouped by the KEGG pathway of their KEGG reaction, so a group may be only a fragment of its pathway. Arrows are two-way because the pipeline did not curate directions.

1. D-Arginine:2-oxoglutarate aminotransferase, EC 2.6.1.21
   D-argininium(1+) + a 2-oxocarboxylate <-> 5-guanidino-2-oxopentanoate + a D-amino acid  (intracellular)
   Genes: BAbS19_II02850

2. D-Ornithine:2-oxoglutarate aminotransferase, EC 2.6.1.21
   D-ornithinium(1+) + a 2-oxocarboxylate <-> 5-amino-2-oxopentanoic acid zwitterion + a D-amino acid  (intracellular)
   Genes: BAbS19_II02850

3. D-Ornithine:oxygen oxidoreductase (deaminating), EC 1.4.3.3
   NH4(+) + 5-amino-2-oxopentanoic acid zwitterion + hydrogen peroxide <-> D-ornithinium(1+) + H2O + dioxygen  (intracellular)
   Genes: BAbS19_II02850